Sulfur metabolism in Streptococcus suis SC070731
Subsystem of Path2Models BMID000000142208, a genome-scale metabolic model of Streptococcus suis SC070731. It holds 3 reactions and 3 genes.
The model assigns no subsystems; reactions are grouped by the KEGG pathway of their KEGG reaction, so a group may be only a fragment of its pathway. Arrows are two-way because the pipeline did not curate directions.

1. O3-acetyl-L-serine:hydrogen-sulfide 2-amino-2-carboxyethyltransferase, EC 2.5.1.47, 2.5.1.49, 2.5.1.65, 4.2.99.8
   acetate + L-cysteine zwitterion <-> O-acetyl-L-serine zwitterion + hydrogen sulfide  (intracellular)
   Genes: NJAUSS_0402

2. acetyl-CoA:L-serine O-acetyltransferase, EC 2.3.1.30
   CoA + O-acetyl-L-serine zwitterion <-> acetyl-CoA(4-) + L-serine  (intracellular)
   Genes: NJAUSS_1774

3. Succinyl-CoA:L-homoserine O-succinyltransferase, EC 2.3.1.46
   CoA + O-succinyl-L-homoserinate(1-) <-> L-homoserine zwitterion + succinyl-CoA(5-)  (intracellular)
   Genes: NJAUSS_1204

Genes: NJAUSS_0402, NJAUSS_1774, NJAUSS_1204